One subsystem of Rectum.out.p_ctg.gfa.seq.fa.len.circular.fa.122 (ParkinsonLab/ChickenGIT_modeling), a genome-scale metabolic model of an organism or community that the file does not name: 7 reactions and 2 genes.

1. L-Cysteine hydrogen-sulfide-lyase (deaminating; pyruvate-forming), EC 4.4.1.1, 4.2.1.15
   H2O + L-Cysteine -> H+ + Pyruvate + NH3 + H2S  (cytosol)
   Genes: Rectum_out_p_ctg_gfa_seq_fa_len_circular_232828_233955

2. L-Cystine L-Cysteine-lyase (deaminating), EC 4.4.1.1, 4.2.1.15
   H2O + L-Cystine <-> Pyruvate + NH3 + Thiocysteine  (cytosol)
   Genes: Rectum_out_p_ctg_gfa_seq_fa_len_circular_232828_233955

3. Cystathionine L-homocysteine-lyase (deaminating), EC 4.4.1.13, 4.4.1.6, 4.4.1.8
   H2O + Cystathionine -> Pyruvate + NH3 + Homocysteine  (cytosol)
   Genes: Rectum_out_p_ctg_gfa_seq_fa_len_circular_232807_233916

4. Selenocystathionine L-homocysteine-lyase (deaminating), EC 4.4.1.13, 4.4.1.6, 4.4.1.8
   H2O + Selenocystathionine -> Pyruvate + NH3 + Selenohomocysteine  (cytosol)
   Genes: Rectum_out_p_ctg_gfa_seq_fa_len_circular_232807_233916

5. S-Alkyl-L-cysteine alkylthiol-lyase (deaminating), EC 4.4.1.13, 4.4.1.6, 4.4.1.8
   H2O + H+ + S-Alkyl-L-cysteine -> Pyruvate + NH3 + Alkyl thiol  (cytosol)
   Genes: Rectum_out_p_ctg_gfa_seq_fa_len_circular_232807_233916

6. RS-CH2-CH(NH3+)COO- thiol-lyase (deaminating), EC 4.4.1.13, 4.4.1.6, 4.4.1.8
   H2O + H+ + S-Aryl-L-cysteine -> Pyruvate + NH3 + RSH  (cytosol)
   Genes: Rectum_out_p_ctg_gfa_seq_fa_len_circular_232807_233916

7. L-cystathionine L-homocysteine-lyase (deaminating; pyruvate-forming), EC 4.4.1.13, 4.4.1.6, 4.4.1.8
   H2O + (2R)-2-azaniumyl-4-{[(2R)-2-azaniumyl-2-carboxylatoethyl]sulfanyl}butanoate -> Pyruvate + NH3 + Homocysteine  (cytosol)
   Genes: Rectum_out_p_ctg_gfa_seq_fa_len_circular_232807_233916

Subsystem: S-(6-hydroxy-4-methylhexan-4-yl)-L-cysteinylglycine degradation